Cardiolipin Biosynthesis CL(18:2(9Z,11Z)/18:2(9Z,11Z)/16:0/20:4(5Z,8Z,11Z,14Z)) (SMP0216523)

Organism: Homo sapiens
Category: Metabolic

Summary
Cardiolipin (CL) is an important component of the inner mitochondrial membrane where it constitutes about 20% of the total lipid composition. It is essential for the optimal function of numerous enzymes that are involved in mitochondrial energy metabolism (Wikipedia). Cardiolipin biosynthesis occurs mainly in the mitochondria, but there also exists an alternative synthesis route for CDP-diacylglycerol that takes place in the endoplasmic reticulum. This second route may supplement this pathway. All membrane-localized enzymes are coloured dark green in the image. First, dihydroxyacetone phosphate (or glycerone phosphate) from glycolysis is used by the cytosolic enzyme glycerol-3-phosphate dehydrogenase [NAD(+)] to synthesize sn-glycerol 3-phosphate. Second, the mitochondrial outer membrane enzyme glycerol-3-phosphate acyltransferase esterifies an acyl-group to the sn-1 position of sn-glycerol 3-phosphate to form 1-acyl-sn-glycerol 3-phosphate (lysophosphatidic acid or LPA). Third, the enzyme 1-acyl-sn-glycerol-3-phosphate acyltransferase converts LPA into phosphatidic acid (PA or 1,2-diacyl-sn-glycerol 3-phosphate) by esterifying an acyl-group to the sn-2 position of the glycerol backbone. PA is then transferred to the inner mitochondrial membrane to continue cardiolipin synthesis. Fourth, magnesium-dependent phosphatidate cytidylyltransferase catalyzes the conversion of PA into CDP-diacylglycerol. Fifth, CDP-diacylglycerol--glycerol-3-phosphate 3-phosphatidyltransferase synthesizes phosphatidylglycerophosphate (PGP). Sixth, phosphatidylglycerophosphatase and protein-tyrosine phosphatase dephosphorylates PGP to form phosphatidylglycerol (PG). Last, cardiolipin synthase catalyzes the synthesis of cardiolipin by transferring a phosphatidyl group from a second CDP-diacylglycerol to PG. It requires a divalent metal cation cofactor.

Reactions among these elements
1. Dihydroxyacetone phosphate + NADH => Glycerol 3-phosphate + NAD; enzyme: Glycerol-3-phosphate dehydrogenase [NAD(+)], cytoplasmic (GPD1)

Proteins
Glycerol-3-phosphate dehydrogenase [NAD(+)], cytoplasmic (GPD1, P21695); 1-Acyl-sn-glycerol-3-phosphate acyltransferase epsilon (AGPAT5, Q9NUQ2); Phosphatidate cytidylyltransferase 2 (CDS2, O95674); CDP-diacylglycerol--glycerol-3-phosphate 3-phosphatidyltransferase, mitochondrial (PGS1, Q32NB8); Phosphatidylglycerophosphatase and protein-tyrosine phosphatase 1 (PTPMT1, Q8WUK0); Cardiolipin synthase (CRLS1, Q9UJA2); Glycerol-3-phosphate acyltransferase

Genes in the diagram
GPAM

Metabolites
(9Z,11Z)-Octadecadienoyl-CoA; CDP-DG(16:0/20:4(5Z,8Z,11Z,14Z)); CDP-DG(18:2(9Z,11Z)/18:2(9Z,11Z)); Coenzyme A; Cytidine monophosphate; Cytidine triphosphate; Dihydroxyacetone phosphate; Glycerol 3-phosphate; Hydrogen Ion; NAD; NADH; PG(16:0/16:0); Phosphate; Pyrophosphate; Water

References
PMID 16678169, PMID 21173190, PMID 22409430, PMID 18238778, PMID 16460752, PMID 24549054, PMID 7772607, PMID 14702039, PMID 17974005